Glycine, serine and threonine metabolism in Ligilactobacillus acidipiscis
Subsystem of Lactobacillus acidipiscis strain JCM 10692 (Tjmoutinho/Lactobacillus), a genome-scale metabolic model of Ligilactobacillus acidipiscis. It holds 14 reactions and 16 genes.
The model file names no subsystems; reactions are grouped by the subsystem or pathway that their identifiers have in BiGG, VMH, KEGG or MetaCyc, so a group may be only a fragment of its pathway.

1. ATP:L-aspartate 4-phosphotransferase, EC 2.7.2.4
   ATP + L-Aspartate <=> ADP + 4-Phospho-L-aspartate  (cytosol)
   Genes: 89059_._4_._peg_._98

2. L-Aspartate-4-semialdehyde:NADP+ oxidoreductase (phosphorylating), EC 1.2.1.11
   NADPH + H+ + 4-Phospho-L-aspartate => NADP + Phosphate + L-Aspartate4-semialdehyde  (cytosol)
   Genes: 89059_._4_._peg_._492 or 89059_._4_._peg_._492

3. ATP:(R)-glycerate 3-phosphotransferase, EC 2.7.1.31
   ATP + Glycerate <=> ADP + H+ + 3-Phosphoglycerate  (cytosol)
   Genes: 89059_._4_._peg_._219

4. 3-Phospho-D-glycerate:NAD+ 2-oxidoreductase, EC 1.1.1.95
   NAD + 3-Phosphoglycerate <=> NADH + H+ + 3-Phosphonooxypyruvate  (cytosol)
   Genes: 89059_._4_._peg_._2006

5. D-Glycerate:NADP+ 2-oxidoreductase, EC 1.1.1.79, 1.1.1.81
   NADP + Glycerate <=> NADPH + H+ + Hydroxypyruvate  (cytosol)
   Genes: 89059_._4_._peg_._1707 or 89059_._4_._peg_._1707

6. D-Glycerate:NAD+ 2-oxidoreductase, EC 1.1.1.26, 1.1.1.29, 1.1.1.81
   NAD + Glycerate <=> NADH + H+ + Hydroxypyruvate  (cytosol)
   Genes: 89059_._4_._peg_._1707 or 89059_._4_._peg_._1707 or 89059_._4_._peg_._1707

7. rxn12191, EC 1.1.1.-, 1.1.1.1
   NADP + Choline <=> NADPH + H+ + Betaine aldehyde  (cytosol)
   Genes: 89059_._4_._peg_._1256 or 89059_._4_._peg_._1257 or 89059_._4_._peg_._135 or 89059_._4_._peg_._469

8. choline dehydrogenase, EC 1.1.1.1
   NAD + Choline <=> NADH + H+ + Betaine aldehyde  (cytosol)
   Genes: 89059_._4_._peg_._1256 or 89059_._4_._peg_._1257 or 89059_._4_._peg_._135 or 89059_._4_._peg_._469

9. L-cystathionine cysteine-lyase (deaminating; 2-oxobutanoate-forming), EC 4.4.1.1
   H2O + Cystathionine => NH3 + L-Cysteine + 2-Oxobutyrate  (cytosol)
   Genes: 89059_._4_._peg_._2569

10. L-serine hydro-lyase (adding hydrogen sulfide, L-cysteine-forming), EC 4.2.1.22
   L-Serine + H+ + H2S <=> H2O + L-Cysteine  (cytosol)
   Genes: 89059_._4_._peg_._1714 or 89059_._4_._peg_._2568

11. S-Adenosyl-L-methionine:glycine N-methyltransferase, EC 2.1.1.156, 2.1.1.162, 2.1.1.20
   S-Adenosyl-homocysteine + H+ + Sarcosine => S-Adenosyl-L-methionine + Glycine  (cytosol)

12. 5,10-Methylenetetrahydrofolate:glycine hydroxymethyltransferase, EC 2.1.2.1
   H2O + Glycine + 5-10-Methylenetetrahydrofolate <=> L-Serine + Tetrahydrofolate  (cytosol)
   Genes: 89059_._4_._peg_._38

13. L-serine ammonia-lyase, EC 4.2.1.13, 4.3.1.17, 4.3.1.19
   L-Serine => NH3 + Pyruvate  (cytosol)
   Genes: 89059_._4_._peg_._16 and 89059_._4_._peg_._17

14. L-Arginine:glycine amidinotransferase, EC 2.1.4.1
   Glycine + L-Arginine <=> Ornithine + Glycocyamine  (cytosol)
   Genes: 89059_._4_._peg_._2436

Genes: 89059_._4_._peg_._16, 89059_._4_._peg_._17, 89059_._4_._peg_._98, 89059_._4_._peg_._219, 89059_._4_._peg_._38, 89059_._4_._peg_._492, 89059_._4_._peg_._1707, 89059_._4_._peg_._2436, 89059_._4_._peg_._1256, 89059_._4_._peg_._1257, 89059_._4_._peg_._135, 89059_._4_._peg_._469, 89059_._4_._peg_._1714, 89059_._4_._peg_._2568, 89059_._4_._peg_._2006, 89059_._4_._peg_._2569